One subsystem of YL27 (AGStecher/OMM12-Resource), a genome-scale metabolic model of an organism or community that the file does not name: 5 reactions and 8 genes.

1. carbonate hydro-lyase (carbon-dioxide-forming), EC 4.2.1.1
   H+ + H2CO3 ⇌ CO2 + H2O  (cytosol)
   Genes: QQR08468_1 and QQR08469_1 and QQR08480_1 and QQR08481_1

2. (S)-Malate:NADP+ oxidoreductase(oxaloacetate-decarboxylating), EC 1.1.1.40
   NADP + L-Malate → CO2 + Pyruvate + NADPH  (cytosol)
   Genes: QQR08010_1

3. ATP:pyruvate,phosphate phosphotransferase, EC 2.7.9.1
   Pyruvate + ATP + Phosphate → 2 H+ + AMP + PPi + Phosphoenolpyruvate  (cytosol)
   Genes: QQR09258_1

4. phosphate:oxaloacetate carboxy-lyase (adding phosphate;phosphoenolpyruvate-forming), EC 4.1.1.31
   CO2 + H2O + Phosphoenolpyruvate → H+ + Phosphate + Oxaloacetate  (cytosol)

5. oxaloacetate carboxy-lyase (pyruvate-forming), EC 1.1.1.40
   H+ + Oxaloacetate → CO2 + Pyruvate  (cytosol)
   Genes: (QQR09983_1 and QQR10397_1) or QQR08010_1

Genes: QQR08468_1, QQR08469_1, QQR08480_1, QQR08481_1, QQR09258_1, QQR08010_1, QQR09983_1, QQR10397_1

Subsystem: C4 photosynthetic carbon assimilation cycle, NADP-ME type